One subsystem of Aliivibrio_salmonicida_A_A32_bc76_testmultiplegenomes (TheMEMOLab/SalmonMicrobialGenomeAtlas_SMGA), a genome-scale metabolic model of Aliivibrio salmonicida: 8 reactions and 8 genes.
The model file names no subsystems; reactions are grouped by the subsystem or pathway that their identifiers have in BiGG, VMH, KEGG or MetaCyc, so a group may be only a fragment of its pathway.

1. L lysine NADPH oxygen oxidoreductase 6 hydroxylating, EC 1.14.13.59
   O2 + NADPH + L-Lysine → H2O + NADP+ + N6-Hydroxy-L-lysine  (cytosol)
   Genes: Aliivibrio_salmonicida_A_A32_bc76__testmultiplegenomes.RAST.CDS.4090 or (Aliivibrio_salmonicida_A_A32_bc76__testmultiplegenomes.RAST.CDS.3788 or Aliivibrio_salmonicida_A_A32_bc76__testmultiplegenomes.RAST.CDS.4090) or Aliivibrio_salmonicida_A_A32_bc76__testmultiplegenomes.RAST.CDS.3788

2. Acetyl CoA N6 hydroxy L lysine 6 acetyltransferase, EC 2.3.1.102
   Acetyl-CoA + N6-Hydroxy-L-lysine → CoA + N6-Acetyl-N6-hydroxylysine  (cytosol)
   Genes: Aliivibrio_salmonicida_A_A32_bc76__testmultiplegenomes.RAST.CDS.3790 or Aliivibrio_salmonicida_A_A32_bc76__testmultiplegenomes.RAST.CDS.3790

3. citrate N6 acetyl N6 hydroxy L lysine ligase AMP forming, EC 6.3.2.38
   ATP + Citrate + N6-Acetyl-N6-hydroxylysine ⇌ 2 H+ + Diphosphate + AMP + 2-[2-({(1S)-5-[acetyl(hydroxy)amino]-1-carboxylatopentyl}amino)-2-oxoethyl]-2-hydroxysuccinate  (cytosol)
   Genes: Aliivibrio_salmonicida_A_A32_bc76__testmultiplegenomes.RAST.CDS.3791

4. N2 citryl N6 acetyl N6 hydroxy L lysine N6 acetyl N6 hydroxy L lysine ligase AMP forming, EC 6.3.2.39
   ATP + N6-Acetyl-N6-hydroxylysine + 2-[2-({(1S)-5-[acetyl(hydroxy)amino]-1-carboxylatopentyl}amino)-2-oxoethyl]-2-hydroxysuccinate ⇌ 2 H+ + Diphosphate + AMP + Aerobactin  (cytosol)
   Genes: Aliivibrio_salmonicida_A_A32_bc76__testmultiplegenomes.RAST.CDS.3789

5. L Lysine 2 3 aminomutase, EC 5.4.3.2
   L-Lysine ⇌ (3S)-3,6-Diaminohexanoate  (cytosol)
   Genes: Aliivibrio_salmonicida_A_A32_bc76__testmultiplegenomes.RAST.CDS.2608

6. L lysine carboxy lyase cadaverine forming, EC 4.1.1.18
   H+ + L-Lysine → CO2 + 1,5-Diaminopentane  (cytosol)
   Genes: Aliivibrio_salmonicida_A_A32_bc76__testmultiplegenomes.RAST.CDS.2321

7. Butanoyl CoA acceptor 2 3 oxidoreductase, EC 1.3.1.44, 1.3.8.1
   H+ + NADH + Crotonoyl-CoA → NAD+ + Butanoyl-CoA  (cytosol)
   Genes: Aliivibrio_salmonicida_A_A32_bc76__testmultiplegenomes.RAST.CDS.1914

8. R04175
   6-Amino-2-oxohexanoate → H2O + H+ + Delta1-Piperideine-2-carboxylate  (cytosol)
   Genes: unknown gene

Genes: Aliivibrio_salmonicida_A_A32_bc76__testmultiplegenomes.RAST.CDS.4090, Aliivibrio_salmonicida_A_A32_bc76__testmultiplegenomes.RAST.CDS.3788, Aliivibrio_salmonicida_A_A32_bc76__testmultiplegenomes.RAST.CDS.2608, Aliivibrio_salmonicida_A_A32_bc76__testmultiplegenomes.RAST.CDS.2321, Aliivibrio_salmonicida_A_A32_bc76__testmultiplegenomes.RAST.CDS.1914, Aliivibrio_salmonicida_A_A32_bc76__testmultiplegenomes.RAST.CDS.3790, Aliivibrio_salmonicida_A_A32_bc76__testmultiplegenomes.RAST.CDS.3791, Aliivibrio_salmonicida_A_A32_bc76__testmultiplegenomes.RAST.CDS.3789

Subsystem: Lysine degradation